Path2Models BMID000000142438: Tetracycline biosynthesis
Organism: Streptococcus intermedius (strain JTH08)
1 reaction and 4 genes.
The model assigns no subsystems; reactions are grouped by the KEGG pathway of their KEGG reaction, so a group may be only a fragment of its pathway. Arrows are two-way because the pipeline did not curate directions.

reaction | equation | compartment | EC | gene rule | PMID
Acetyl-CoA:carbon-dioxide ligase (ADP-forming) | H(+) + malonyl-CoA(5-) + ADP + phosphate ⇌ acetyl-CoA(4-) + ATP + bicarbonate | intracellular | 6.4.1.2 | SCIM_0278 or SCIM_0280 or SCIM_0281 or SCIM_0282 | -

Genes: SCIM_0278, SCIM_0280, SCIM_0281, SCIM_0282